Phenylobacterium-zucineum (paromita98/RECONSTRUCTION-OF-GENOME-SCALE-METABOLIC-MODEL): PWY-5386-1
Organism: Phenylobacterium zucineum
4 reactions and 3 genes.

- H2O + (R)-S-Lactoylglutathione => H+ + GSH + D-Lactate in the cytosol. (R)-S-Lactoylglutathione hydrolase (EC 3.1.2.6, 3.1.2.8), encoded by NC_011144_1_2129227_2129838 or NC_011144_1_442391_441726.
- (R)-S-Lactoylglutathione <=> GSH + 2-Oxopropanal in the cytosol. (R)-S-Lactoylglutathione methylglyoxal-lyase (isomerizing) (EC 4.4.1.5), no gene assigned.
- 2 Cytochrome c3+ + D-Lactate => Pyruvate + 2 H+ + 2 Cytochrome c2+ in the cytosol. (R)-Lactate:ferricytochrome-c 2-oxidoreductase (EC 1.1.2.4), encoded by NC_011144_1_3444520_3443075.
- H2O + S-(2-Hydroxyacyl)glutathione => GSH + 2-Hydroxy carboxylate in the cytosol. S-(2-Hydroxyacyl)glutathione hydrolase (EC 3.1.2.6, 3.1.2.8), encoded by NC_011144_1_2129227_2129838 or NC_011144_1_442391_441726.